adeninyl adenosylcobamide biosynthesis from adenosylcobinamide-GDP in an organism or community that the file does not name
Subsystem of GCA_000742135.1 (dienerlab/2026_strain_course), a genome-scale metabolic model of an organism or community that the file does not name. It holds 6 reactions and 4 genes.

reaction | equation | compartment | EC | gene rule | PMID
Nicotinate-nucleotide:dimethylbenzimidazole phospho-D-ribosyltransferase | Nicotinate ribonucleotide + Dimethylbenzimidazole <-> H+ + Niacin + alpha-Ribazole 5'-phosphate | cytosol | 2.4.2.21 | KN046818_1_3411 or KN046818_1_4133 | -
alpha-ribazole 5-phosphate phosphatase | H2O + alpha-Ribazole 5'-phosphate -> Phosphate + alpha-Ribazole | cytosol | 3.1.3.73 | KN046818_1_1159 | -
Adenosylcobalamin 5'-phosphate synthase | alpha-Ribazole + Adenosylcobinamide-GDP <-> H+ + GMP + Calomide | cytosol | 2.7.8.26 | KN046818_1_4132 | -
Nicotinate-nucleotide 5-hydroxybenzimidazole phosphoribosyltransferase | Nicotinate ribonucleotide + 5-hydroxybenzimidazole -> H+ + Niacin + N1-(5-Phospho-alpha-D-ribosyl)-5-hydroxybenzimidazole | cytosol | 2.4.2.21 | KN046818_1_3411 or KN046818_1_4133 | -
adenosylcobinamide-GDP ribazoletransferase | Adenosylcobinamide-GDP + N1-(5-Phospho-alpha-D-ribosyl)-5-hydroxybenzimidazole -> H+ + GMP + Coalpha-[alpha-(5-hydroxybenzimidazolyl)]-Cobeta-adenosylcobamide 5'-phosphate | cytosol | 2.7.8.26 | KN046818_1_4132 | -
adenosylcobalamin/?-ribazole phosphatase | H2O + Coalpha-[alpha-(5-hydroxybenzimidazolyl)]-Cobeta-adenosylcobamide 5'-phosphate -> Phosphate + Coalpha-[alpha-(5-hydroxybenzimidazolyl)]-Cobeta-adenosylcobamide | cytosol | 3.1.3.73 | KN046818_1_1159 | -

Genes: KN046818_1_3411, KN046818_1_4133, KN046818_1_1159, KN046818_1_4132